229919.9 (emmamglass/ProbioticsAndWomensHealth): Terpenoid backbone biosynthesis
Organism: Anaerolinea thermolimosa
12 reactions and 10 genes.
The model file names no subsystems; reactions are grouped by the subsystem or pathway that their identifiers have in BiGG, VMH, KEGG or MetaCyc, so a group may be only a fragment of its pathway.
Gene identifiers with a prefix, such as lpy:FIV34_04900, appear to be sequence matches in KEGG and can belong to other species.

- ATP + 4--cytidine5-diphospho-2-C-methyl-D-erythritol <-> ADP + H+ + 2-phospho-4--cytidine5-diphospho-2-C-methyl-D-erythritol in the cytosol. Cdp-Me Kinase (EC 2.7.1.148), encoded by lpy:FIV34_04900.
- 5-diphosphomevalonate + ATP -> Isopentenyldiphosphate + ADP + Phosphate + CO2 in the cytosol. Atp:(R)-5-Diphosphomevalonate Carboxy-Lyase (Adding Atp; Isopentenyl-Diphosphate-Forming) (EC 4.1.1.33), encoded by atm:ANT_19910.
- Isopentenyldiphosphate <-> DMAPP in the cytosol. Isopentenylpyrophosphate Isomerase (EC 5.3.3.2), encoded by atm:ANT_20510.
- Isopentenyldiphosphate + DMAPP -> PPi + H+ + Geranyldiphosphate in the cytosol. (2E,6E)-farnesyl diphosphate synthetase (EC 2.5.1.1), encoded by atm:ANT_20520.
- Geranyldiphosphate + Isopentenyldiphosphate -> PPi + H+ + Farnesyldiphosphate in the cytosol. (2E,6E)-farnesyl diphosphate synthase (EC 2.5.1.10), encoded by atm:ANT_20520.
- Isopentenyldiphosphate + Farnesyldiphosphate -> PPi + H+ + Geranylgeranyl diphosphate in the cytosol. Trans,Trans-Farnesyl-Diphosphate:Isopentenyl-Diphosphate Farnesyltranstransferase (EC 2.5.1.29), encoded by atm:ANT_20520.
- 5 Isopentenyldiphosphate + Farnesyldiphosphate -> 5 PPi + 5 H+ + Farnesylfarnesylgeraniol in the cytosol. (2E,6E)-Farnesyl-Diphosphate:Isopentenyl-Diphosphate Farnesyltranstransferase (Adding 5 Isopentenyl Units) (EC 2.5.1.90), encoded by atm:ANT_14700.
- trans,trans,cis-Geranylgeranyl diphosphate + 7 Isopentenyldiphosphate -> 7 PPi + 7 H+ + Bactoprenyl diphosphate in the cytosol. Di-Trans,Poly-Cis-Decaprenyl-Diphosphate:Isopentenyl-Diphosphate (EC 2.5.1.31), encoded by atm:ANT_03500.
- Mevalonic acid + 2 NAD + CoA <-> 2 NADH + 2 H+ + HMG-CoA in the cytosol. Hydroxymethylglutaryl-Coa Reductase (EC 1.1.1.88), encoded by atm:ANT_28820.
- 2-C-methyl-D-erythritol2-4-cyclodiphosphate + 2 H+ + 2 Reducedferredoxin <-> H2O + 1-Hydroxy-2-methyl-2-butenyl 4-diphosphate + 2 Oxidizedferredoxin in the cytosol. (E)-4-hydroxy-3-methylbut-2-en-1-yl-diphosphate:oxidized ferredoxin (EC 1.17.7.1), encoded by azz:DEW08_08080.
- 1-Hydroxy-2-methyl-2-butenyl 4-diphosphate + NADH + H+ -> H2O + NAD + DMAPP in the cytosol. (E)-4-hydroxy-3-methylbut-2-en-1-yl diphosphate reductase (EC 1.17.1.2), encoded by sth:STH1670 or piv:NCTC13079_00754.
- NADPH + H+ + 1-Hydroxy-2-methyl-2-butenyl 4-diphosphate -> H2O + NADP + Isopentenyldiphosphate in the cytosol. (E)-4-hydroxy-3-methylbut-2-en-1-yl diphosphate reductase (EC 1.17.1.2), encoded by sth:STH1670 or piv:NCTC13079_00754.

Genes: lpy:FIV34_04900, atm:ANT_20510, sth:STH1670, piv:NCTC13079_00754, atm:ANT_20520, atm:ANT_03500, atm:ANT_14700, atm:ANT_19910, atm:ANT_28820, azz:DEW08_08080